Pathway: Efferocytosis - Helicobacter pylori oki154
KEGG pathway hpye04148
Organism: Helicobacter pylori oki154 (Prokaryotes > Bacteria > Campylobacterota > Helicobacter)
Genes are placed on KEGG's reference pathway by orthology. The organism may not use every step.
Class: Cellular Processes > Transport and catabolism

[Genes]
HPOKI154_07710: arginase [K01476; EC 3.5.3.1]
HPOKI154_00195: ubiquinol cytochrome C oxidoreductase [K00411; EC 7.1.1.8]
